Histidine metabolism in Alistipes onderdonkii DSM 19147
Subsystem of AGORA2 Alistipes onderdonkii DSM 19147, a genome-scale metabolic model of Alistipes onderdonkii DSM 19147, version 2.01. It holds 15 reactions and 14 genes.

1. ATP phosphoribosyltransferase (ATPPRT), EC 2.4.2.17
   ATP + 5-Phospho-alpha-D-ribose 1-diphosphate -> Diphosphate + 1-(5-Phosphoribosyl)-ATP  (cytosol)
   Genes: 1120974.3.596_1.peg

2. phosphoribosyl-ATP pyrophosphatase (PRATPP), EC 3.6.1.31
   H2O + 1-(5-Phosphoribosyl)-ATP -> H+ + Diphosphate + 1-(5-Phosphoribosyl)-AMP  (cytosol)
   Genes: 1120974.3.603_5_4.peg

3. phosphoribosyl-AMP cyclohydrolase (PRAMPC), EC 3.5.4.19
   H2O + 1-(5-Phosphoribosyl)-AMP -> 1-(5-Phosphoribosyl)-5-[(5-phosphoribosylamino)methylideneamino]imidazole-4-carboxamide  (cytosol)
   Genes: 1120974.3.603_5_4.peg

4. 1-(5-phosphoribosyl)-5-[(5-phosphoribosylamino)methylideneamino)imidazole-4-carboxamide isomerase (PRMICI), EC 5.3.1.16
   1-(5-Phosphoribosyl)-5-[(5-phosphoribosylamino)methylideneamino]imidazole-4-carboxamide <-> 5-[(5-phospho-1-deoxyribulos-1-ylamino)methylideneamino]-1-(5-phosphoribosyl)imidazole-4-carboxamide  (cytosol)
   Genes: 1120974.3.601_6.peg

5. Imidazole-glycerol-3-phosphate synthase (IG3PS), EC 2.4.2.-
   L-glutamine + 5-[(5-phospho-1-deoxyribulos-1-ylamino)methylideneamino]-1-(5-phosphoribosyl)imidazole-4-carboxamide -> 5-Amino-1-(5-Phospho-D-ribosyl)imidazole-4-carboxamide + D-erythro-1-(Imidazol-4-yl)glycerol 3-phosphate + L-glutamate + H+  (cytosol)
   Genes: 1120974.3.600_7.peg

6. imidazoleglycerol-phosphate dehydratase (IGPDH), EC 4.2.1.19
   D-erythro-1-(Imidazol-4-yl)glycerol 3-phosphate -> H2O + 3-(Imidazol-4-yl)-2-oxopropyl phosphate  (cytosol)
   Genes: 1120974.3.599_11_8.peg

7. Histidinol-phosphate aminotransferase (EC 2.6.1.9) (HSTPTr)
   2-Oxoglutarate + L-Histidinol phosphate <-> L-glutamate + 3-(Imidazol-4-yl)-2-oxopropyl phosphate  (cytosol)
   Genes: 1120974.3.598_9.peg

8. histidinol-phosphatase (HISTP), EC 3.1.3.15
   H2O + L-Histidinol phosphate -> L-Histidinol + phosphate  (cytosol)
   Genes: 1120974.3.599_11_8.peg

9. histidinol dehydrogenase (HISTD), EC 1.1.1.23
   H2O + L-Histidinol + 2 NAD+ -> 3 H+ + L-histidine + 2 NADH  (cytosol)
   Genes: 1120974.3.597_15.peg

10. Histidase (HISD), EC 4.3.1.3
   L-histidine -> Ammonium + Urocanate  (cytosol)
   Genes: g.29550.CDS.2116 or g.29550.CDS.2324

11. Urocanase (URCN), EC 4.2.1.49
   H2O + Urocanate -> 4-Imidazolone-5-propanoate  (cytosol)
   Genes: g.29550.CDS.2772

12. Imidazolonepropionase (IZPN), EC 3.5.2.7
   4-Imidazolone-5-propanoate + H2O -> N-Formimidoyl-L-glutamate + H+  (cytosol)
   Genes: g.29550.CDS.2005 or g.29550.CDS.189

13. formimidoylglutamase (FGLU), EC 3.5.3.8
   N-Formimidoyl-L-glutamate + H2O + H+ -> Formamide + L-glutamate  (cytosol)
   Genes: g.29550.CDS.2123

14. L-histidinol:NAD+ oxidoreductase (HISTDOX)
   L-Histidinol + NAD+ <-> H+ + L-Histidinal + NADH  (cytosol)
   Genes: g.29550.CDS.254 or g.29550.CDS.254

15. L-histidinal:NAD+ oxidoreductase (HISTLOX)
   H2O + L-Histidinal + NAD+ -> 2 H+ + L-histidine + NADH  (cytosol)
   Genes: g.29550.CDS.254 or g.29550.CDS.254

Genes: 1120974.3.596_1.peg, g.29550.CDS.2123, g.29550.CDS.2116, g.29550.CDS.2324, 1120974.3.597_15.peg, g.29550.CDS.254, 1120974.3.599_11_8.peg, 1120974.3.598_9.peg, 1120974.3.600_7.peg, g.29550.CDS.2005, g.29550.CDS.189, 1120974.3.603_5_4.peg, 1120974.3.601_6.peg, g.29550.CDS.2772